A KEGG organism pathway
Organism: Acinetobacter chenhuanii (Prokaryotes > Bacteria > other Gammaproteobacteria > Acinetobacter)
Derived from the reference map by orthology, which does not show that the pathway is active here.
Only part of this genome's gene assignments is listed here. (part 2 of 4)

Reaction sequence 18 (genes listed for only part of it):
4) D-Ribulose 5-phosphate <=> D-Xylulose 5-phosphate. Reaction R01529.
5) From the product of step 3: D-Ribulose 5-phosphate <=> D-Ribose 5-phosphate. Reaction R01056 (rpiA), as in step 5 of reaction sequence 6.
6) D-Ribose 5-phosphate + D-Xylulose 5-phosphate <=> Sedoheptulose 7-phosphate + D-Glyceraldehyde 3-phosphate. Reaction R01641 (tkt), as in step 3 of reaction sequence 6.
7) Sedoheptulose 7-phosphate + D-Glyceraldehyde 3-phosphate <=> D-Erythrose 4-phosphate + D-Fructose 6-phosphate. Reaction R08575 (tal), as in step 2 of reaction sequence 6.
8) D-Erythrose 4-phosphate + D-Xylulose 5-phosphate <=> D-Fructose 6-phosphate + D-Glyceraldehyde 3-phosphate. Reaction R01067 (tkt), as in step 1 of reaction sequence 6.
9) D-Fructose 6-phosphate <=> alpha-D-Glucose 6-phosphate. alpha-D-Glucose 6-phosphate <=> D-Fructose 6-phosphate (R13199, EC 5.3.1.9). Catalysed by glucose-6-phosphate isomerase: pgi (ABLB96_03055).
10) alpha-D-Glucose 6-phosphate <=> beta-D-Glucose 6-phosphate (R02739, EC 5.3.1.9). Catalysed by glucose-6-phosphate isomerase: pgi.

Reaction sequence 19 (genes listed for only part of it):
1) L-Glutamate <=> L-Glutamyl-tRNA(Glu). tRNA(Glu) + L-Glutamate + ATP <=> L-Glutamyl-tRNA(Glu) + Diphosphate + AMP (R05578, EC 6.1.1.17). Catalysed by glutamyl-tRNA synthetase: gltX (ABLB96_01180).
2) L-Glutamyl-tRNA(Glu) <=> (S)-4-Amino-5-oxopentanoate. L-Glutamyl-tRNA(Glu) + NADPH + H+ <=> (S)-4-Amino-5-oxopentanoate + tRNA(Glu) + NADP+ (R04109, EC 1.2.1.70). Catalysed by glutamyl-tRNA reductase: hemA (ABLB96_06730).
3) (S)-4-Amino-5-oxopentanoate <=> 5-Aminolevulinate. Reaction R02272.
4) 5-Aminolevulinate <=> Porphobilinogen. 2 5-Aminolevulinate <=> Porphobilinogen + 2 H2O (R00036, EC 4.2.1.24). Catalysed by porphobilinogen synthase: hemB (ABLB96_07070).
5) Porphobilinogen <=> Hydroxymethylbilane. 4 Porphobilinogen + H2O <=> Hydroxymethylbilane + 4 Ammonia (R00084, EC 2.5.1.61). Catalysed by hydroxymethylbilane synthase: hemC (ABLB96_03980).
6) Hydroxymethylbilane <=> Uroporphyrinogen III. Reaction R03165.
7) Uroporphyrinogen III <=> Coproporphyrinogen III. Uroporphyrinogen III <=> Coproporphyrinogen III + 4 CO2 (R03197, EC 4.1.1.37). Catalysed by uroporphyrinogen decarboxylase: hemE (ABLB96_15465).
8) Coproporphyrinogen III <=> Protoporphyrinogen IX. Coproporphyrinogen III + Oxygen <=> Protoporphyrinogen IX + 2 CO2 + 2 H2O (R03220, EC 1.3.3.3). Catalysed by coproporphyrinogen III oxidase: hemF (ABLB96_00680).
9) Protoporphyrinogen IX <=> Protoporphyrin. Reaction R03222 or R09489 or R12605.
10) Protoporphyrin <=> Heme. Reaction R00310.

Reaction sequence 20 (genes listed for only part of it):
1) L-Glutamyl-tRNA(Glu) <=> (S)-4-Amino-5-oxopentanoate. Reaction R04109 (hemA), as in step 2 of reaction sequence 19.
2) (S)-4-Amino-5-oxopentanoate <=> 5-Aminolevulinate. Reaction R02272.
3) 5-Aminolevulinate <=> Porphobilinogen. Reaction R00036 (hemB), as in step 4 of reaction sequence 19.
4) Porphobilinogen <=> Hydroxymethylbilane. Reaction R00084 (hemC), as in step 5 of reaction sequence 19.
5) Hydroxymethylbilane <=> Uroporphyrinogen III. Reaction R03165.
6) Uroporphyrinogen III <=> Precorrin 2. 2 S-Adenosyl-L-methionine + Uroporphyrinogen III <=> 2 S-Adenosyl-L-homocysteine + Precorrin 2 (R03194, EC 2.1.1.107). Catalysed by uroporphyrin-III C-methyltransferase / precorrin-2 dehydrogenase / sirohydrochlorin ferrochelatase: cysG (ABLB96_17220).
7) Precorrin 2 <=> Sirohydrochlorin. Precorrin 2 + NAD+ <=> Sirohydrochlorin + NADH + H+ (R03947, EC 1.3.1.76). Catalysed by uroporphyrin-III C-methyltransferase / precorrin-2 dehydrogenase / sirohydrochlorin ferrochelatase: cysG.
8) Sirohydrochlorin <=> Siroheme. Siroheme + 2 H+ <=> Fe2+ + Sirohydrochlorin (R02864, EC 4.99.1.4). Catalysed by uroporphyrin-III C-methyltransferase / precorrin-2 dehydrogenase / sirohydrochlorin ferrochelatase: cysG.

Reaction sequence 21 (genes listed for only part of it):
1) ADP <=> dADP. Reaction R02017.
2) dADP <=> dATP. ATP + dADP <=> ADP + dATP (R01137, EC 2.7.4.6). Catalysed by nucleoside-diphosphate kinase: ndk.
3) New starting compound: GDP <=> dGDP. Reaction R02019.
4) dGDP <=> dGTP. ATP + dGDP <=> ADP + dGTP (R01857, EC 2.7.4.6). Catalysed by nucleoside-diphosphate kinase: ndk.
5) New starting compound: CDP <=> dCDP. Reaction R02024.
6) dCDP <=> dCTP. ATP + dCDP <=> ADP + dCTP (R02326, EC 2.7.4.6). Catalysed by nucleoside-diphosphate kinase: ndk.
7) New starting compound: UDP <=> dUDP. Reaction R02018.
8) dUDP <=> dUTP. Reaction R02331 (ndk), as in step 2 of reaction sequence 8.

Reaction sequence 22 (genes listed for only part of it):
1) L-Aspartate <=> 4-Phospho-L-aspartate. Reaction R00480 (ABLB96_08350), as in step 1 of reaction sequence 3.
2) 4-Phospho-L-aspartate <=> L-Aspartate 4-semialdehyde. Reaction R02291 (asd), as in step 2 of reaction sequence 3.
3) L-Aspartate 4-semialdehyde <=> L-Homoserine. Reaction R01773 or R01775.
4) L-Homoserine <=> O-Phospho-L-homoserine. ATP + L-Homoserine <=> ADP + O-Phospho-L-homoserine (R01771, EC 2.7.1.39). Catalysed by phosphoserine / homoserine phosphotransferase: thrH (ABLB96_17470).
5) O-Phospho-L-homoserine <=> L-Threonine. O-Phospho-L-homoserine + H2O <=> L-Threonine + Orthophosphate (R01466, EC 4.2.3.1). Catalysed by threonine synthase: thrC (ABLB96_03865).

Reaction sequence 23 (genes listed for only part of it):
1) D-Erythrose 4-phosphate <=> 4-Phospho-D-erythronate. Reaction R01825.
2) 4-Phospho-D-erythronate <=> 2-Oxo-3-hydroxy-4-phosphobutanoate. Reaction R04210.
3) 2-Oxo-3-hydroxy-4-phosphobutanoate <=> O-Phospho-4-hydroxy-L-threonine. O-Phospho-4-hydroxy-L-threonine + 2-Oxoglutarate <=> 2-Oxo-3-hydroxy-4-phosphobutanoate + L-Glutamate (R05085, EC 2.6.1.52). Catalysed by phosphoserine aminotransferase: serC (ABLB96_16405).
4) O-Phospho-4-hydroxy-L-threonine <=> 2-Amino-3-oxo-4-phosphonooxybutyrate. O-Phospho-4-hydroxy-L-threonine + NAD+ <=> 2-Amino-3-oxo-4-phosphonooxybutyrate + NADH + H+ (R05681, EC 1.1.1.262). Catalysed by 4-hydroxythreonine-4-phosphate dehydrogenase: pdxA (ABLB96_00070).
5) 2-Amino-3-oxo-4-phosphonooxybutyrate <=> 3-Amino-2-oxopropyl phosphate. 2-Amino-3-oxo-4-phosphonooxybutyrate <=> 3-Amino-2-oxopropyl phosphate + CO2 (R07406, EC 1.1.1.262). Catalysed by 4-hydroxythreonine-4-phosphate dehydrogenase: pdxA.
6) 3-Amino-2-oxopropyl phosphate <=> Pyridoxine phosphate. Reaction R05838.
7) Pyridoxine phosphate <=> Pyridoxal phosphate. Pyridoxine phosphate + Oxygen <=> Hydrogen peroxide + Pyridoxal phosphate (R00278, EC 1.4.3.5). Catalysed by pyridoxamine 5'-phosphate oxidase: pdxH (ABLB96_01810).

Reaction sequence 24 (genes listed for only part of it):
1) L-Arginine <=> N2-Succinyl-L-arginine. Succinyl-CoA + L-Arginine <=> CoA + N2-Succinyl-L-arginine (R00832, EC 2.3.1.109). Catalysed by arginine N-succinyltransferase: astA (ABLB96_00805), astA (ABLB96_08145).
2) N2-Succinyl-L-arginine <=> N2-Succinyl-L-ornithine. N2-Succinyl-L-arginine + 2 H2O <=> N2-Succinyl-L-ornithine + CO2 + 2 Ammonia (R04189, EC 3.5.3.23). Catalysed by succinylarginine dihydrolase: astB (ABLB96_00795).
3) N2-Succinyl-L-ornithine <=> N-Succinyl-L-glutamate 5-semialdehyde. Reaction R04217.
4) N-Succinyl-L-glutamate 5-semialdehyde <=> N-Succinyl-L-glutamate. N-Succinyl-L-glutamate 5-semialdehyde + NAD+ + H2O <=> N-Succinyl-L-glutamate + NADH + H+ (R05049, EC 1.2.1.71). Catalysed by succinylglutamic semialdehyde dehydrogenase: astD (ABLB96_00800).
5) N-Succinyl-L-glutamate <=> L-Glutamate. N-Succinyl-L-glutamate + H2O <=> L-Glutamate + Succinate (R00411, EC 3.5.1.96). Catalysed by succinylglutamate desuccinylase: astE (ABLB96_00790).

Reaction sequence 25 (genes listed for only part of it):
1) L-Glutamate <=> N-Acetyl-L-glutamate. Acetyl-CoA + L-Glutamate <=> CoA + N-Acetyl-L-glutamate (R00259, EC 2.3.1.1). Catalysed by amino-acid N-acetyltransferase: argA (ABLB96_02875).
2) N-Acetyl-L-glutamate <=> N-Acetyl-L-glutamate 5-phosphate. ATP + N-Acetyl-L-glutamate <=> ADP + N-Acetyl-L-glutamate 5-phosphate (R02649, EC 2.7.2.8). Catalysed by acetylglutamate kinase: argB (ABLB96_06975).
3) N-Acetyl-L-glutamate 5-phosphate <=> N-Acetyl-L-glutamate 5-semialdehyde. N-Acetyl-L-glutamate 5-semialdehyde + Orthophosphate + NADP+ <=> N-Acetyl-L-glutamate 5-phosphate + NADPH + H+ (R03443, EC 1.2.1.38). Catalysed by N-acetyl-gamma-glutamyl-phosphate reductase: argC (ABLB96_10445).
4) N-Acetyl-L-glutamate 5-semialdehyde <=> N-Acetylornithine. Reaction R02283.
5) N-Acetylornithine <=> L-Ornithine. Reaction R00669 or R02282.

Reaction sequence 26 (genes listed for only part of it):
1) UMP <=> UDP. ATP + UMP <=> ADP + UDP (R00158, EC 2.7.4.22). Catalysed by uridylate kinase: pyrH (ABLB96_10090).
2) UDP <=> UTP. ATP + UDP <=> ADP + UTP (R00156, EC 2.7.4.6). Catalysed by nucleoside-diphosphate kinase: ndk.
3) UTP <=> CTP. Reaction R00571 or R00573.
4) CTP <=> CDP. ATP + CDP <=> ADP + CTP (R00570, EC 2.7.4.6). Catalysed by nucleoside-diphosphate kinase: ndk.

Reaction sequence 27 (genes listed for only part of it):
1) Tetrahydrofolate <=> 5,10-Methylenetetrahydrofolate. 5,10-Methylenetetrahydrofolate + Glycine + H2O <=> Tetrahydrofolate + L-Serine (R00945, EC 2.1.2.1). Catalysed by glycine hydroxymethyltransferase: glyA (ABLB96_14530).
2) 5,10-Methylenetetrahydrofolate <=> 5,10-Methenyltetrahydrofolate. 5,10-Methylenetetrahydrofolate + NADP+ <=> 5,10-Methenyltetrahydrofolate + NADPH (R01220, EC 1.5.1.5). Catalysed by methylenetetrahydrofolate dehydrogenase (NADP+) / methenyltetrahydrofolate cyclohydrolase: folD (ABLB96_16955).
3) 5,10-Methenyltetrahydrofolate <=> 10-Formyltetrahydrofolate. 5,10-Methenyltetrahydrofolate + H2O <=> 10-Formyltetrahydrofolate + H+ (R01655, EC 3.5.4.9). Catalysed by methylenetetrahydrofolate dehydrogenase (NADP+) / methenyltetrahydrofolate cyclohydrolase: folD.
4) 10-Formyltetrahydrofolate <=> Tetrahydrofolate. Reaction R00943.

Reaction sequence 28 (genes listed for only part of it):
1) L-Histidine <=> Urocanate. Reaction R01168.
2) Urocanate <=> 4-Imidazolone-5-propanoate. 4-Imidazolone-5-propanoate <=> Urocanate + H2O (R02914, EC 4.2.1.49). Catalysed by urocanate hydratase: hutU (ABLB96_02255).
3) 4-Imidazolone-5-propanoate <=> N-Formimino-L-glutamate. 4-Imidazolone-5-propanoate + H2O <=> N-Formimino-L-glutamate (R02288, EC 3.5.2.7). Catalysed by imidazolonepropionase: hutI (ABLB96_02240).
4) N-Formimino-L-glutamate <=> N-Formyl-L-glutamate. Reaction R02286.
5) N-Formyl-L-glutamate <=> L-Glutamate. Reaction R00525.
* Alternative to steps 4-5: N-Formimino-L-glutamate <=> L-Glutamate. N-Formimino-L-glutamate + H2O <=> L-Glutamate + Formamide (R02285, EC 3.5.3.8). Catalysed by formiminoglutamase: hutG (ABLB96_02235).

Reaction sequence 29 (genes listed for only part of it):
1) L-Valine <=> 3-Methyl-2-oxobutanoic acid. Reaction R01214.
2) 3-Methyl-2-oxobutanoic acid <=> 2-Dehydropantoate. 5,10-Methylenetetrahydrofolate + 3-Methyl-2-oxobutanoic acid + H2O <=> Tetrahydrofolate + 2-Dehydropantoate (R01226, EC 2.1.2.11). Catalysed by 3-methyl-2-oxobutanoate hydroxymethyltransferase: panB (ABLB96_05650).
3) 2-Dehydropantoate <=> (R)-Pantoate. Reaction R02472.
4) New starting compound: L-Aspartate <=> beta-Alanine. L-Aspartate <=> beta-Alanine + CO2 (R00489, EC 4.1.1.11). Catalysed by aspartate 1-decarboxylase: panD (ABLB96_06675).
5) (R)-Pantoate + beta-Alanine <=> Pantothenate. ATP + (R)-Pantoate + beta-Alanine <=> AMP + Diphosphate + Pantothenate (R02473, EC 6.3.2.1). Catalysed by pantoate--beta-alanine ligase: panC (ABLB96_05655).

Reaction sequence 30 (genes listed for only part of it):
1) Pimeloyl-[acyl-carrier protein] <=> 8-Amino-7-oxononanoate. Reaction R10124.
2) New starting compound: Pimeloyl-CoA <=> 8-Amino-7-oxononanoate. Reaction R03210.
3) 8-Amino-7-oxononanoate <=> 7,8-Diaminononanoate. S-Adenosyl-L-methionine + 8-Amino-7-oxononanoate <=> S-Adenosyl-4-methylthio-2-oxobutanoate + 7,8-Diaminononanoate (R03231, EC 2.6.1.62). Catalysed by adenosylmethionine---8-amino-7-oxononanoate aminotransferase: bioA (ABLB96_06575).
4) 7,8-Diaminononanoate <=> Dethiobiotin. ATP + 7,8-Diaminononanoate + CO2 <=> ADP + Orthophosphate + Dethiobiotin (R03182, EC 6.3.3.3). Catalysed by dethiobiotin synthetase: bioD (ABLB96_06590).
5) Dethiobiotin <=> Biotin. Dethiobiotin + Sulfur donor + 2 S-Adenosyl-L-methionine + 2 e- + 2 H+ <=> Biotin + 2 L-Methionine + 2 5'-Deoxyadenosine (R01078, EC 2.8.1.6). Catalysed by biotin synthase: bioB (ABLB96_12885).

Reaction sequence 31 (genes listed for only part of it):
1) Catechol <=> cis,cis-Muconate. Catechol + Oxygen <=> cis,cis-Muconate (R00817, EC 1.13.11.1). Catalysed by catechol 1,2-dioxygenase: catA (ABLB96_10780).
2) cis,cis-Muconate <=> (S)-5-Oxo-2,5-dihydrofuran-2-acetate. Reaction R06989.
3) (S)-5-Oxo-2,5-dihydrofuran-2-acetate <=> 2-Oxo-2,3-dihydrofuran-5-acetate (R06990, EC 5.3.3.4). Catalysed by muconolactone D-isomerase: catC (ABLB96_10785).
4) 2-Oxo-2,3-dihydrofuran-5-acetate <=> 3-Oxoadipate. 2-Oxo-2,3-dihydrofuran-5-acetate + H2O <=> 3-Oxoadipate (R02991, EC 3.1.1.24). Catalysed by 3-oxoadipate enol-lactonase: pcaD (ABLB96_10580), pcaD (ABLB96_10760).

Reaction sequence 32 (genes listed for only part of it):
1) 3-Phospho-D-glycerate <=> 3-Phosphonooxypyruvate. Reaction R01513.
2) 3-Phosphonooxypyruvate <=> O-Phospho-L-serine. O-Phospho-L-serine + 2-Oxoglutarate <=> 3-Phosphonooxypyruvate + L-Glutamate (R04173, EC 2.6.1.52). Catalysed by phosphoserine aminotransferase: serC.
3) O-Phospho-L-serine <=> L-Serine. O-Phospho-L-serine + H2O <=> L-Serine + Orthophosphate (R00582, EC 3.1.3.3). Catalysed by phosphoserine phosphatase: serB (ABLB96_02130); phosphoserine / homoserine phosphotransferase: thrH.

Reaction sequence 33 (genes listed for only part of it):
1) L-Methionine <=> S-Adenosyl-L-methionine. Orthophosphate + Diphosphate + S-Adenosyl-L-methionine <=> ATP + L-Methionine + H2O (R00177, EC 2.5.1.6). Catalysed by S-adenosylmethionine synthetase: metK (ABLB96_12835).
2) S-Adenosyl-L-methionine <=> S-Adenosyl-L-homocysteine. Reaction R04858.
3) S-Adenosyl-L-homocysteine <=> L-Homocysteine. S-Adenosyl-L-homocysteine + H2O <=> Adenosine + L-Homocysteine (R00192, EC 3.13.2.1). Catalysed by adenosylhomocysteinase: ahcY (ABLB96_15310).
4) L-Serine + L-Homocysteine <=> L-Cystathionine. Reaction R01290.

Reaction sequence 34 (genes listed for only part of it):
1) beta-D-Glucose 6-phosphate <=> D-Glucono-1,5-lactone 6-phosphate. Reaction R02736.
2) D-Glucono-1,5-lactone 6-phosphate <=> 6-Phospho-D-gluconate. Reaction R02035.
3) 6-Phospho-D-gluconate <=> 2-Dehydro-3-deoxy-6-phospho-D-gluconate. 6-Phospho-D-gluconate <=> 2-Dehydro-3-deoxy-6-phospho-D-gluconate + H2O (R02036, EC 4.2.1.12). Catalysed by phosphogluconate dehydratase: edd (ABLB96_05145).
4) 2-Dehydro-3-deoxy-6-phospho-D-gluconate <=> D-Glyceraldehyde 3-phosphate + Pyruvate (R05605, EC 4.1.2.14). Catalysed by 2-dehydro-3-deoxyphosphogluconate aldolase / (4S)-4-hydroxy-2-oxoglutarate aldolase: eda (ABLB96_05150).

Reaction sequence 35 (genes listed for only part of it):
1) GMP <=> Guanosine. GMP + H2O <=> Guanosine + Orthophosphate (R01227, EC 3.1.3.5). Catalysed by 5'/3'-nucleotidase: surE (ABLB96_15585).
2) Guanosine <=> Guanine. Reaction R02147.
3) Guanine <=> Xanthine. Guanine + H2O <=> Xanthine + Ammonia (R01676, EC 3.5.4.3). Catalysed by guanine deaminase: guaD (ABLB96_02675).
4) Xanthine <=> Urate. Reaction R02103 or R02107.

Further reactions:
* Acetyl-[acyl-carrier protein] + Malonyl-[acyl-carrier protein] <=> Acetoacetyl-[acp]. Acetyl-[acyl-carrier protein] + Malonyl-[acyl-carrier protein] <=> Acetoacetyl-[acp] + CO2 + Acyl-carrier protein (R04355, EC 2.3.1.41). Catalysed by 3-oxoacyl-[acyl-carrier-protein] synthase I: ABLB96_06855.
* But-2-enoyl-[acyl-carrier protein] <=> Butyryl-[acp]. Butyryl-[acp] + NAD+ <=> But-2-enoyl-[acyl-carrier protein] + NADH + H+ (R04429, EC 1.3.1.9). Catalysed by enoyl-[acyl-carrier protein] reductase I: ABLB96_05385.
* But-2-enoyl-[acyl-carrier protein] <=> Butyryl-[acp]. Butyryl-[acp] + NADP+ <=> But-2-enoyl-[acyl-carrier protein] + NADPH + H+ (R04430, EC 1.3.1.10). Catalysed by enoyl-[acyl-carrier protein] reductase I: ABLB96_05385.
* Butyryl-[acp] + Malonyl-[acyl-carrier protein] <=> 3-Oxohexanoyl-[acp]. Butyryl-[acp] + Malonyl-[acyl-carrier protein] <=> 3-Oxohexanoyl-[acp] + CO2 + Acyl-carrier protein (R04952, EC 2.3.1.41). Catalysed by 3-oxoacyl-[acyl-carrier-protein] synthase I: ABLB96_06855.
* trans-Hex-2-enoyl-[acp] <=> Hexanoyl-[acp]. Hexanoyl-[acp] + NAD+ <=> trans-Hex-2-enoyl-[acp] + NADH + H+ (R04955, EC 1.3.1.9). Catalysed by enoyl-[acyl-carrier protein] reductase I: ABLB96_05385.
* trans-Hex-2-enoyl-[acp] <=> Hexanoyl-[acp]. Hexanoyl-[acp] + NADP+ <=> trans-Hex-2-enoyl-[acp] + NADPH + H+ (R04956, EC 1.3.1.10). Catalysed by enoyl-[acyl-carrier protein] reductase I: ABLB96_05385.
* Hexanoyl-[acp] + Malonyl-[acyl-carrier protein] <=> 3-Oxooctanoyl-[acp]. Hexanoyl-[acp] + Malonyl-[acyl-carrier protein] <=> 3-Oxooctanoyl-[acp] + CO2 + Acyl-carrier protein (R04957, EC 2.3.1.41). Catalysed by 3-oxoacyl-[acyl-carrier-protein] synthase I: ABLB96_06855.
* trans-Oct-2-enoyl-[acp] <=> Octanoyl-[acp]. Octanoyl-[acp] + NAD+ <=> trans-Oct-2-enoyl-[acp] + NADH + H+ (R04958, EC 1.3.1.9). Catalysed by enoyl-[acyl-carrier protein] reductase I: ABLB96_05385.
* trans-Oct-2-enoyl-[acp] <=> Octanoyl-[acp]. Octanoyl-[acp] + NADP+ <=> trans-Oct-2-enoyl-[acp] + NADPH + H+ (R04959, EC 1.3.1.10). Catalysed by enoyl-[acyl-carrier protein] reductase I: ABLB96_05385.
* Octanoyl-[acp] + Malonyl-[acyl-carrier protein] <=> 3-Oxodecanoyl-[acp]. Octanoyl-[acp] + Malonyl-[acyl-carrier protein] <=> 3-Oxodecanoyl-[acp] + CO2 + Acyl-carrier protein (R04960, EC 2.3.1.41). Catalysed by 3-oxoacyl-[acyl-carrier-protein] synthase I: ABLB96_06855.
* trans-Dec-2-enoyl-[acp] <=> Decanoyl-[acp]. Decanoyl-[acp] + NAD+ <=> trans-Dec-2-enoyl-[acp] + NADH + H+ (R04961, EC 1.3.1.9). Catalysed by enoyl-[acyl-carrier protein] reductase I: ABLB96_05385.
* trans-Dec-2-enoyl-[acp] <=> Decanoyl-[acp]. Decanoyl-[acp] + NADP+ <=> trans-Dec-2-enoyl-[acp] + NADPH + H+ (R04962, EC 1.3.1.10). Catalysed by enoyl-[acyl-carrier protein] reductase I: ABLB96_05385.
* Decanoyl-[acp] + Malonyl-[acyl-carrier protein] <=> 3-Oxododecanoyl-[acp]. Decanoyl-[acp] + Malonyl-[acyl-carrier protein] <=> 3-Oxododecanoyl-[acp] + CO2 + Acyl-carrier protein (R04963, EC 2.3.1.41). Catalysed by 3-oxoacyl-[acyl-carrier-protein] synthase I: ABLB96_06855.
* trans-Dodec-2-enoyl-[acp] <=> Dodecanoyl-[acyl-carrier protein]. Dodecanoyl-[acyl-carrier protein] + NAD+ <=> trans-Dodec-2-enoyl-[acp] + NADH + H+ (R04724, EC 1.3.1.9). Catalysed by enoyl-[acyl-carrier protein] reductase I: ABLB96_05385.
* trans-Dodec-2-enoyl-[acp] <=> Dodecanoyl-[acyl-carrier protein]. Dodecanoyl-[acyl-carrier protein] + NADP+ <=> trans-Dodec-2-enoyl-[acp] + NADPH + H+ (R04725, EC 1.3.1.10). Catalysed by enoyl-[acyl-carrier protein] reductase I: ABLB96_05385.
* Dodecanoyl-[acyl-carrier protein] + Malonyl-[acyl-carrier protein] <=> 3-Oxotetradecanoyl-[acp]. Dodecanoyl-[acyl-carrier protein] + Malonyl-[acyl-carrier protein] <=> 3-Oxotetradecanoyl-[acp] + CO2 + Acyl-carrier protein (R04726, EC 2.3.1.41). Catalysed by 3-oxoacyl-[acyl-carrier-protein] synthase I: ABLB96_06855.
* trans-Tetradec-2-enoyl-[acp] <=> Tetradecanoyl-[acp]. Tetradecanoyl-[acp] + NAD+ <=> trans-Tetradec-2-enoyl-[acp] + NADH + H+ (R04966, EC 1.3.1.9). Catalysed by enoyl-[acyl-carrier protein] reductase I: ABLB96_05385.
* trans-Tetradec-2-enoyl-[acp] <=> Tetradecanoyl-[acp]. Tetradecanoyl-[acp] + NADP+ <=> trans-Tetradec-2-enoyl-[acp] + NADPH + H+ (R04967, EC 1.3.1.10). Catalysed by enoyl-[acyl-carrier protein] reductase I: ABLB96_05385.
* Tetradecanoyl-[acp] + Malonyl-[acyl-carrier protein] <=> 3-Oxohexadecanoyl-[acp]. Tetradecanoyl-[acp] + Malonyl-[acyl-carrier protein] <=> 3-Oxohexadecanoyl-[acp] + CO2 + Acyl-carrier protein (R04968, EC 2.3.1.41). Catalysed by 3-oxoacyl-[acyl-carrier-protein] synthase I: ABLB96_06855.
* trans-Hexadec-2-enoyl-[acp] <=> Hexadecanoyl-[acp]. Hexadecanoyl-[acp] + NAD+ <=> trans-Hexadec-2-enoyl-[acp] + NADH + H+ (R04969, EC 1.3.1.9). Catalysed by enoyl-[acyl-carrier protein] reductase I: ABLB96_05385.
* trans-Hexadec-2-enoyl-[acp] <=> Hexadecanoyl-[acp]. Hexadecanoyl-[acp] + NADP+ <=> trans-Hexadec-2-enoyl-[acp] + NADPH + H+ (R04970, EC 1.3.1.10). Catalysed by enoyl-[acyl-carrier protein] reductase I: ABLB96_05385.
* Acetyl-CoA <=> Malonyl-CoA. ATP + Acetyl-CoA + HCO3- <=> ADP + Orthophosphate + Malonyl-CoA (R00742, EC 6.4.1.2). Catalysed by acetyl-CoA carboxylase, biotin carboxylase subunit: accC (ABLB96_09905); acetyl-CoA carboxylase carboxyl transferase subunit beta: accD (ABLB96_17960); acetyl-CoA carboxylase biotin carboxyl carrier protein: accB (ABLB96_09910).
* 3-Hydroxypropionyl-CoA <=> Propenoyl-CoA. 3-Hydroxypropionyl-CoA <=> Propenoyl-CoA + H2O (R03045, EC 4.2.1.17). Catalysed by 3-hydroxyacyl-CoA dehydrogenase / enoyl-CoA hydratase / 3-hydroxybutyryl-CoA epimerase: ABLB96_17890; 3-hydroxyacyl-CoA dehydrogenase / enoyl-CoA hydratase / 3-hydroxybutyryl-CoA epimerase / enoyl-CoA isomerase: fadB.
* 3-Oxo-OPC8-CoA <=> OPC6-CoA. OPC6-CoA + Acetyl-CoA <=> CoA + 3-Oxo-OPC8-CoA (R07891, EC 2.3.1.16). Catalysed by acetyl-CoA acyltransferase: fadA.
* 3-Oxo-OPC6-CoA <=> OPC4-CoA. OPC4-CoA + Acetyl-CoA <=> CoA + 3-Oxo-OPC6-CoA (R07895, EC 2.3.1.16). Catalysed by acetyl-CoA acyltransferase: fadA.
* 3-Oxo-OPC4-CoA <=> (+)-7-Isojasmonic acid CoA. (+)-7-Isojasmonic acid CoA + Acetyl-CoA <=> CoA + 3-Oxo-OPC4-CoA (R07899, EC 2.3.1.16). Catalysed by acetyl-CoA acyltransferase: fadA.
* Phosphoenolpyruvate <=> Oxaloacetate. Orthophosphate + Oxaloacetate <=> H2O + Phosphoenolpyruvate + CO2 (R00345, EC 4.1.1.31). Catalysed by phosphoenolpyruvate carboxylase: ppc (ABLB96_02470).
* Succinate <=> Succinyl-CoA. ATP + Succinate + CoA <=> ADP + Orthophosphate + Succinyl-CoA (R00405, EC 6.2.1.5). Catalysed by succinyl-CoA synthetase alpha subunit: sucD (ABLB96_17100); succinyl-CoA synthetase beta subunit: sucC (ABLB96_17105).
* Oxaloacetate + Acetyl-CoA <=> Citrate. Citrate + CoA <=> Acetyl-CoA + H2O + Oxaloacetate (R00351, EC 2.3.3.1, 2.3.3.5). Catalysed by citrate synthase: gltA (ABLB96_17150); 2-methylcitrate synthase: prpC.
* 2-Oxoglutarate <=> L-Glutamate. L-Glutamate + NADP+ + H2O <=> 2-Oxoglutarate + Ammonia + NADPH + H+ (R00248, EC 1.4.1.13, 1.4.1.3, 1.4.1.4). Catalysed by glutamate dehydrogenase (NAD(P)+): ABLB96_00815; glutamate dehydrogenase (NADP+): gdhA (ABLB96_07765); glutamate synthase (NADPH) large chain: gltB (ABLB96_01080).
* 3-Phospho-D-glyceroyl phosphate <=> D-Glyceraldehyde 3-phosphate. D-Glyceraldehyde 3-phosphate + Orthophosphate + NAD+ <=> 3-Phospho-D-glyceroyl phosphate + NADH + H+ (R01061, EC 1.2.1.12). Catalysed by glyceraldehyde 3-phosphate dehydrogenase (phosphorylating): gap (ABLB96_08360).
* D-Glyceraldehyde 3-phosphate <=> Glycerone phosphate (R01015, EC 5.3.1.1). Catalysed by triosephosphate isomerase (TIM): tpiA (ABLB96_04335).
* 7,8-Dihydroneopterin <=> 6-(Hydroxymethyl)-7,8-dihydropterin. 7,8-Dihydroneopterin <=> Glycolaldehyde + 6-(Hydroxymethyl)-7,8-dihydropterin (R03504, EC 4.1.2.25). Catalysed by 7,8-dihydroneopterin aldolase/epimerase/oxygenase: folB (ABLB96_09270).
* 6-(Hydroxymethyl)-7,8-dihydropterin <=> Dihydropteroate. 6-(Hydroxymethyl)-7,8-dihydropterin + 4-Aminobenzoate <=> Dihydropteroate + H2O (R03066, EC 2.5.1.15). Catalysed by dihydropteroate synthase: folP (ABLB96_16990).
* 6-Hydroxymethyl-7,8-dihydropterin diphosphate <=> Dihydropteroate. 6-Hydroxymethyl-7,8-dihydropterin diphosphate + 4-Aminobenzoate <=> Diphosphate + Dihydropteroate (R03067, EC 2.5.1.15). Catalysed by dihydropteroate synthase: folP.
* Pyruvate <=> (S)-2-Acetolactate. (S)-2-Acetolactate + CO2 <=> 2 Pyruvate (R00226, EC 2.2.1.6). Catalysed by acetolactate synthase I/III small subunit: ilvN.
* (S)-2-Acetolactate <=> 3-Hydroxy-3-methyl-2-oxobutanoic acid (R05071, EC 1.1.1.86). Catalysed by ketol-acid reductoisomerase: ilvC.
* 3-Hydroxy-3-methyl-2-oxobutanoic acid => (R)-2,3-Dihydroxy-3-methylbutanoate. (R)-2,3-Dihydroxy-3-methylbutanoate + NADP+ <=> 3-Hydroxy-3-methyl-2-oxobutanoic acid + NADPH + H+ (R04440, EC 1.1.1.86). Catalysed by ketol-acid reductoisomerase: ilvC.
* (S)-2-Acetolactate => (R)-2,3-Dihydroxy-3-methylbutanoate. (R)-2,3-Dihydroxy-3-methylbutanoate + NADP+ <=> (S)-2-Acetolactate + NADPH + H+ (R04439, EC 1.1.1.86). Catalysed by ketol-acid reductoisomerase: ilvC.
* 3-Phospho-D-glycerate <=> 2-Phospho-D-glycerate. 2-Phospho-D-glycerate <=> 3-Phospho-D-glycerate (R01518, EC 5.4.2.12). Catalysed by 2,3-bisphosphoglycerate-independent phosphoglycerate mutase: gpmI (ABLB96_03835).
* 5-Phospho-alpha-D-ribose 1-diphosphate <=> 1-(5-Phospho-D-ribosyl)-ATP. 1-(5-Phospho-D-ribosyl)-ATP + Diphosphate <=> ATP + 5-Phospho-alpha-D-ribose 1-diphosphate (R01071, EC 2.4.2.17). Catalysed by ATP phosphoribosyltransferase: hisG (ABLB96_05900).
* 3-(Imidazol-4-yl)-2-oxopropyl phosphate <=> L-Histidinol phosphate. L-Histidinol phosphate + 2-Oxoglutarate <=> 3-(Imidazol-4-yl)-2-oxopropyl phosphate + L-Glutamate (R03243, EC 2.6.1.9). Catalysed by histidinol-phosphate aminotransferase: hisC (ABLB96_05910).
* L-Histidinol <=> L-Histidinal. L-Histidinol + NAD+ <=> L-Histidinal + NADH + H+ (R03012, EC 1.1.1.23). Catalysed by histidinol dehydrogenase: hisD (ABLB96_05905).
* L-Histidinal <=> L-Histidine. L-Histidinal + H2O + NAD+ <=> L-Histidine + NADH + H+ (R01163, EC 1.1.1.23). Catalysed by histidinol dehydrogenase: hisD.
* UDP-N-acetyl-alpha-D-glucosamine <=> UDP-3-O-(3-hydroxytetradecanoyl)-N-acetylglucosamine. (3R)-3-Hydroxytetradecanoyl-[acyl-carrier protein] + UDP-N-acetyl-alpha-D-glucosamine <=> Acyl-carrier protein + UDP-3-O-(3-hydroxytetradecanoyl)-N-acetylglucosamine (R04567, EC 2.3.1.129). Catalysed by UDP-N-acetylglucosamine acyltransferase: lpxA (ABLB96_10140).

This pathway is Metabolic pathways - Acinetobacter chenhuanii.
KEGG pathway achu01100
